# Microbial metabolism in diverse environments - Enterobacter mori (part 1 of 2)
KEGG pathway emor01120
Organism: Enterobacter mori (Prokaryotes > Bacteria > Enterobacteria > Enterobacter)
Derived from the reference map by orthology, which does not show that the pathway is active here.
Class: Pathway map

[Pentose phosphate pathway (Pentose phosphate cycle) (module M00004, complete in this genome)]
(1) beta-D-Glucose 6-phosphate <=> D-Glucono-1,5-lactone 6-phosphate. beta-D-Glucose 6-phosphate + NADP+ <=> D-Glucono-1,5-lactone 6-phosphate + NADPH + H+ (R02736, EC 1.1.1.363, 1.1.1.49). Catalysed by glucose-6-phosphate 1-dehydrogenase: zwf (L6Y89_13000). Alternatively: beta-D-Glucose 6-phosphate + NAD+ <=> D-Glucono-1,5-lactone 6-phosphate + NADH + H+ (R10907, EC 1.1.1.363). Catalysed by glucose-6-phosphate 1-dehydrogenase: zwf.
(2) D-Glucono-1,5-lactone 6-phosphate <=> 6-Phospho-D-gluconate. D-Glucono-1,5-lactone 6-phosphate + H2O <=> 6-Phospho-D-gluconate (R02035, EC 3.1.1.31). Catalysed by 6-phosphogluconolactonase: L6Y89_02330, pgl (L6Y89_06450).
(3) 6-Phospho-D-gluconate <=> D-Ribulose 5-phosphate. 6-Phospho-D-gluconate + NADP+ <=> D-Ribulose 5-phosphate + CO2 + NADPH + H+ (R01528, EC 1.1.1.44). Catalysed by 6-phosphogluconate dehydrogenase: gndA (L6Y89_14165). Alternatively: 6-Phospho-D-gluconate + NAD+ <=> D-Ribulose 5-phosphate + CO2 + NADH + H+ (R10221, EC 1.1.1.343). Catalysed by 6-phosphogluconate dehydrogenase: gndA.
(4) D-Ribulose 5-phosphate <=> D-Xylulose 5-phosphate (R01529, EC 5.1.3.1). Catalysed by ribulose-phosphate 3-epimerase: rpe (L6Y89_20475).
(5) From the product of step 3: D-Ribulose 5-phosphate <=> D-Ribose 5-phosphate. D-Ribose 5-phosphate <=> D-Ribulose 5-phosphate (R01056, EC 5.3.1.6). Catalysed by ribose 5-phosphate isomerase A: rpiA (L6Y89_17945).
(6) D-Ribose 5-phosphate + D-Xylulose 5-phosphate <=> Sedoheptulose 7-phosphate + D-Glyceraldehyde 3-phosphate. Sedoheptulose 7-phosphate + D-Glyceraldehyde 3-phosphate <=> D-Ribose 5-phosphate + D-Xylulose 5-phosphate (R01641, EC 2.2.1.1). Catalysed by transketolase: L6Y89_15225, L6Y89_15230, tkt (L6Y89_15705), tkt (L6Y89_17985).
(7) Sedoheptulose 7-phosphate + D-Glyceraldehyde 3-phosphate <=> D-Erythrose 4-phosphate + D-Fructose 6-phosphate (R08575, EC 2.2.1.2). Catalysed by transaldolase: tal (L6Y89_03195), tal (L6Y89_15700).
(8) D-Erythrose 4-phosphate + D-Xylulose 5-phosphate <=> D-Fructose 6-phosphate + D-Glyceraldehyde 3-phosphate. D-Fructose 6-phosphate + D-Glyceraldehyde 3-phosphate <=> D-Erythrose 4-phosphate + D-Xylulose 5-phosphate (R01067, EC 2.2.1.1). Catalysed by transketolase: L6Y89_15225, L6Y89_15230, tkt.
(9) D-Fructose 6-phosphate <=> alpha-D-Glucose 6-phosphate. alpha-D-Glucose 6-phosphate <=> D-Fructose 6-phosphate (R13199, EC 5.3.1.9). Catalysed by glucose-6-phosphate isomerase: pgi (L6Y89_01265).
(10) alpha-D-Glucose 6-phosphate <=> beta-D-Glucose 6-phosphate (R02739, EC 5.1.3.15, 5.3.1.9). Catalysed by glucose-6-phosphate 1-epimerase: L6Y89_08575; glucose-6-phosphate isomerase: pgi.

[Phenylacetate degradation, phenylaxetate => acetyl-CoA/succinyl-CoA (module M00878, complete in this genome)]
(1) Phenylacetic acid <=> Phenylacetyl-CoA. ATP + Phenylacetic acid + CoA <=> AMP + Diphosphate + Phenylacetyl-CoA (R02539, EC 6.2.1.30). Catalysed by phenylacetate-CoA ligase: paaF (L6Y89_10155).
(2) Phenylacetyl-CoA <=> 2-(1,2-Epoxy-1,2-dihydrophenyl)acetyl-CoA. Phenylacetyl-CoA + Oxygen + NADPH + H+ <=> 2-(1,2-Epoxy-1,2-dihydrophenyl)acetyl-CoA + H2O + NADP+ (R09838, EC 1.14.13.149). Catalysed by ring-1,2-phenylacetyl-CoA epoxidase subunit PaaA: paaA (L6Y89_10105); ring-1,2-phenylacetyl-CoA epoxidase subunit PaaB: paaB (L6Y89_10110); ring-1,2-phenylacetyl-CoA epoxidase subunit PaaC: paaC (L6Y89_10115); ring-1,2-phenylacetyl-CoA epoxidase subunit PaaD: paaJ (L6Y89_10120); ring-1,2-phenylacetyl-CoA epoxidase subunit PaaE: paaK (L6Y89_10125).
(3) 2-(1,2-Epoxy-1,2-dihydrophenyl)acetyl-CoA <=> 2-Oxepin-2(3H)-ylideneacetyl-CoA (R09837, EC 5.3.3.18). Catalysed by 2-(1,2-epoxy-1,2-dihydrophenyl)acetyl-CoA isomerase: paaG (L6Y89_10135).
(4) 2-Oxepin-2(3H)-ylideneacetyl-CoA <=> 3-Oxo-5,6-dehydrosuberyl-CoA semialdehyde. 2-Oxepin-2(3H)-ylideneacetyl-CoA + H2O <=> 3-Oxo-5,6-dehydrosuberyl-CoA semialdehyde (R09836, EC 3.3.2.12). Catalysed by oxepin-CoA hydrolase / 3-oxo-5,6-dehydrosuberyl-CoA semialdehyde dehydrogenase: paaZ (L6Y89_10100).
(5) 3-Oxo-5,6-dehydrosuberyl-CoA semialdehyde <=> 3-Oxo-5,6-dehydrosuberyl-CoA. 3-Oxo-5,6-dehydrosuberyl-CoA semialdehyde + NADP+ + H2O <=> 3-Oxo-5,6-dehydrosuberyl-CoA + NADPH + H+ (R09820, EC 1.2.1.91). Catalysed by oxepin-CoA hydrolase / 3-oxo-5,6-dehydrosuberyl-CoA semialdehyde dehydrogenase: paaZ.
(6) 3-Oxo-5,6-dehydrosuberyl-CoA <=> 5-Carboxy-2-pentenoyl-CoA. 3-Oxo-5,6-dehydrosuberyl-CoA + CoA <=> 5-Carboxy-2-pentenoyl-CoA + Acetyl-CoA (R09839, EC 2.3.1.223). Catalysed by 3-oxo-5,6-didehydrosuberyl-CoA/3-oxoadipyl-CoA thiolase: pcaF (L6Y89_10150); 2-(1,2-epoxy-1,2-dihydrophenyl)acetyl-CoA isomerase: paaG.
(7) 5-Carboxy-2-pentenoyl-CoA <=> (3S)-3-Hydroxyadipyl-CoA. 5-Carboxy-2-pentenoyl-CoA + H2O <=> (3S)-3-Hydroxyadipyl-CoA (R06942, EC 4.2.1.17). Catalysed by enoyl-CoA hydratase: L6Y89_10130; 3-hydroxyacyl-CoA dehydrogenase / enoyl-CoA hydratase / 3-hydroxybutyryl-CoA epimerase: fadJ (L6Y89_15425); 3-hydroxyacyl-CoA dehydrogenase / enoyl-CoA hydratase / 3-hydroxybutyryl-CoA epimerase / enoyl-CoA isomerase: fadB (L6Y89_21270).
(8) (3S)-3-Hydroxyadipyl-CoA <=> 3-Oxoadipyl-CoA. (3S)-3-Hydroxyadipyl-CoA + NAD+ <=> 3-Oxoadipyl-CoA + NADH + H+ (R06941, EC 1.1.1.157, 1.1.1.35). Catalysed by 3-hydroxybutyryl-CoA dehydrogenase: paaC (L6Y89_10140); 3-hydroxyacyl-CoA dehydrogenase / enoyl-CoA hydratase / 3-hydroxybutyryl-CoA epimerase: fadJ; 3-hydroxyacyl-CoA dehydrogenase / enoyl-CoA hydratase / 3-hydroxybutyryl-CoA epimerase / enoyl-CoA isomerase: fadB.
(9) 3-Oxoadipyl-CoA <=> Succinyl-CoA. Succinyl-CoA + Acetyl-CoA <=> CoA + 3-Oxoadipyl-CoA (R00829, EC 2.3.1.16, 2.3.1.174). Catalysed by acetyl-CoA acyltransferase: fadI (L6Y89_15430), fadA (L6Y89_21275); 3-oxo-5,6-didehydrosuberyl-CoA/3-oxoadipyl-CoA thiolase: pcaF.

[Homoprotocatechuate degradation, homoprotocatechuate => 2-oxohept-3-enedioate (module M00533, complete in this genome)]
(1) 3,4-Dihydroxyphenylacetate <=> 2-Hydroxy-5-carboxymethylmuconate semialdehyde. 3,4-Dihydroxyphenylacetate + Oxygen <=> 2-Hydroxy-5-carboxymethylmuconate semialdehyde (R03303, EC 1.13.11.15). Catalysed by 3,4-dihydroxyphenylacetate 2,3-dioxygenase: hpaD (L6Y89_02830).
(2) 2-Hydroxy-5-carboxymethylmuconate semialdehyde <=> 5-Carboxymethyl-2-hydroxymuconate. 2-Hydroxy-5-carboxymethylmuconate semialdehyde + NAD+ + H2O <=> 5-Carboxymethyl-2-hydroxymuconate + NADH + H+ (R04418, EC 1.2.1.60). Catalysed by 5-carboxymethyl-2-hydroxymuconic-semialdehyde dehydrogenase: hpaE (L6Y89_02835).
(3) 5-Carboxymethyl-2-hydroxymuconate <=> 5-Carboxy-2-oxohept-3-enedioate (R04379, EC 5.3.3.10). Catalysed by 5-carboxymethyl-2-hydroxymuconate isomerase: L6Y89_02825.
(4) 5-Carboxy-2-oxohept-3-enedioate <=> 2-Hydroxyhepta-2,4-dienedioate. 5-Carboxy-2-oxohept-3-enedioate <=> 2-Hydroxyhepta-2,4-dienedioate + CO2 (R04380, EC 4.1.1.68). Catalysed by 5-oxopent-3-ene-1,2,5-tricarboxylate decarboxylase / 2-hydroxyhepta-2,4-diene-1,7-dioate isomerase: L6Y89_02840.
(5) 2-Hydroxyhepta-2,4-dienedioate <=> 2-Oxohept-3-enedioate. 2-Oxohept-3-enedioate <=> 2-Hydroxyhepta-2,4-dienedioate (R04134, EC 5.3.3.-). Catalysed by 5-oxopent-3-ene-1,2,5-tricarboxylate decarboxylase / 2-hydroxyhepta-2,4-diene-1,7-dioate isomerase: L6Y89_02840.

[Ascorbate degradation, ascorbate => D-xylulose-5P (module M00550, complete in this genome)]
(1) Ascorbate <=> L-Ascorbate 6-phosphate. Protein N(pi)-phospho-L-histidine + Ascorbate <=> Protein histidine + L-Ascorbate 6-phosphate (R07671, EC 2.7.1.194). Catalysed by ascorbate PTS system EIIA or EIIAB component: ulaC (L6Y89_02035), L6Y89_15245; ascorbate PTS system EIIB component: ulaB (L6Y89_02030), L6Y89_15240; ascorbate PTS system EIIC component: ulaA (L6Y89_02025), L6Y89_15235.
(2) L-Ascorbate 6-phosphate <=> 3-Dehydro-L-gulonate 6-phosphate. L-Ascorbate 6-phosphate + H2O <=> 3-Dehydro-L-gulonate 6-phosphate (R07677, EC 3.1.1.-). Catalysed by L-ascorbate 6-phosphate lactonase: ulaG (L6Y89_02020).
(3) 3-Dehydro-L-gulonate 6-phosphate <=> L-Xylulose 5-phosphate. 3-Dehydro-L-gulonate 6-phosphate + H+ <=> L-Xylulose 5-phosphate + CO2 (R07125, EC 4.1.1.85). Catalysed by 3-dehydro-L-gulonate-6-phosphate decarboxylase: ulaD (L6Y89_02040), ulaD (L6Y89_21390).
(4) L-Xylulose 5-phosphate <=> L-Ribulose 5-phosphate. L-Ribulose 5-phosphate <=> L-Xylulose 5-phosphate (R03244, EC 5.1.3.22). Catalysed by L-ribulose-5-phosphate 3-epimerase: L6Y89_02045, L6Y89_21395.
(5) L-Ribulose 5-phosphate <=> D-Xylulose 5-phosphate (R05850, EC 5.1.3.4). Catalysed by L-ribulose-5-phosphate 4-epimerase: L6Y89_02050, araD (L6Y89_03355), araD (L6Y89_21400).

[Galacturonate degradation, bacteria, galacturonate => pyruvate + glyceraldehyde-3P (module M00631, complete in this genome)]
(1) D-Galacturonate <=> D-Tagaturonate (R01983, EC 5.3.1.12). Catalysed by glucuronate isomerase: uxaC (L6Y89_19155).
(2) D-Tagaturonate <=> D-Altronate. D-Altronate + NAD+ <=> D-Tagaturonate + NADH + H+ (R02555, EC 1.1.1.58). Catalysed by tagaturonate reductase: L6Y89_10785.
(3) D-Altronate <=> 2-Dehydro-3-deoxy-D-gluconate. D-Altronate <=> 2-Dehydro-3-deoxy-D-gluconate + H2O (R01540, EC 4.2.1.7). Catalysed by altronate hydrolase: L6Y89_19150.
(4) 2-Dehydro-3-deoxy-D-gluconate <=> 2-Dehydro-3-deoxy-6-phospho-D-gluconate. ATP + 2-Dehydro-3-deoxy-D-gluconate <=> ADP + 2-Dehydro-3-deoxy-6-phospho-D-gluconate (R01541, EC 2.7.1.45). Catalysed by 2-dehydro-3-deoxygluconokinase: L6Y89_00945, L6Y89_21145.
(5) 2-Dehydro-3-deoxy-6-phospho-D-gluconate <=> Pyruvate + D-Glyceraldehyde 3-phosphate. 2-Dehydro-3-deoxy-6-phospho-D-gluconate <=> D-Glyceraldehyde 3-phosphate + Pyruvate (R05605, EC 4.1.2.14). Catalysed by 2-dehydro-3-deoxyphosphogluconate aldolase / (4S)-4-hydroxy-2-oxoglutarate aldolase: kdgA (L6Y89_12990).

[Assimilatory sulfate reduction, sulfate => H2S (module M00176, complete in this genome)]
(1) Sulfate <=> Adenylyl sulfate. ATP + Sulfate <=> Diphosphate + Adenylyl sulfate (R00529, EC 2.7.7.4). Catalysed by sulfate adenylyltransferase subunit 1: cysN (L6Y89_17205); sulfate adenylyltransferase subunit 2: cysD (L6Y89_17210).
(2) Adenylyl sulfate <=> 3'-Phosphoadenylyl sulfate. ATP + Adenylyl sulfate <=> ADP + 3'-Phosphoadenylyl sulfate (R00509, EC 2.7.1.25). Catalysed by adenylylsulfate kinase: cysC (L6Y89_17200).
(3) 3'-Phosphoadenylyl sulfate <=> Sulfite. Thioredoxin + 3'-Phosphoadenylyl sulfate <=> Thioredoxin disulfide + Sulfite + Adenosine 3',5'-bisphosphate (R02021, EC 1.8.4.8). Catalysed by phosphoadenosine phosphosulfate reductase: cysH (L6Y89_17225).
(4) Sulfite <=> Hydrogen sulfide. Hydrogen sulfide + 3 NADP+ + 3 H2O <=> Sulfite + 3 NADPH + 3 H+ (R00858, EC 1.8.1.2). Catalysed by sulfite reductase (NADPH) flavoprotein alpha-component: cysJ (L6Y89_17235); sulfite reductase (NADPH) hemoprotein beta-component: cysI (L6Y89_17230).

[Assimilatory nitrate reduction, nitrate => ammonia (module M00531, complete in this genome)]
(1) Nitrate <=> Nitrite. Nitrite + Acceptor + H2O <=> Nitrate + Reduced acceptor (R00798, EC 1.7.99.-). Catalysed by nitrate reductase / nitrite oxidoreductase, alpha subunit: L6Y89_11315, L6Y89_12260; nitrate reductase / nitrite oxidoreductase, beta subunit: narH (L6Y89_11320), narH (L6Y89_12255); assimilatory nitrate reductase catalytic subunit: L6Y89_12285; nitrate reductase gamma subunit: narI (L6Y89_11330), narI (L6Y89_12245).
(2) Nitrite <=> Ammonia. Ammonia + 3 NAD+ + 2 H2O <=> Nitrite + 3 NADH + 3 H+ (R00787, EC 1.7.1.15, 1.7.1.4). Catalysed by nitrite reductase [NAD(P)H]: nirB (L6Y89_12290); nitrite reductase (NADH) large subunit: nirB (L6Y89_20445); nitrite reductase (NADH) small subunit: nirD (L6Y89_20450). Alternatively: Ammonia + 3 NADP+ + 2 H2O <=> Nitrite + 3 NADPH + 3 H+ (R00789, EC 1.7.1.4). Catalysed by nitrite reductase [NAD(P)H]: nirB.

[Phosphate acetyltransferase-acetate kinase pathway, acetyl-CoA => acetate (module M00579, complete in this genome)]
(1) Acetyl-CoA <=> Acetyl phosphate. Acetyl-CoA + Orthophosphate <=> CoA + Acetyl phosphate (R00230, EC 2.3.1.8). Catalysed by phosphate acetyltransferase: pta (L6Y89_15220).
(2) Acetyl phosphate <=> Acetate. ATP + Acetate <=> ADP + Acetyl phosphate (R00315, EC 2.7.2.1). Catalysed by acetate kinase: ackA (L6Y89_15215).

[CAM (Crassulacean acid metabolism), dark (module M00168, complete in this genome)]
(1) Phosphoenolpyruvate + CO2 <=> Oxaloacetate. Orthophosphate + Oxaloacetate <=> H2O + Phosphoenolpyruvate + CO2 (R00345, EC 4.1.1.31). Catalysed by phosphoenolpyruvate carboxylase: ppc (L6Y89_21665).
(2) Oxaloacetate <=> (S)-Malate. (S)-Malate + NAD+ <=> Oxaloacetate + NADH + H+ (R00342, EC 1.1.1.37). Catalysed by malate dehydrogenase: mdh (L6Y89_19805).

[Reductive citrate cycle (Arnon-Buchanan cycle) (module M00173, partly present)]
(1) Acetyl-CoA <=> Pyruvate. 2 Reduced ferredoxin + Acetyl-CoA + CO2 + 2 H+ <=> 2 Oxidized ferredoxin + Pyruvate + CoA (R01196, EC 1.2.7.1). Catalysed by pyruvate-ferredoxin/flavodoxin oxidoreductase: nifJ (L6Y89_11605). Alternatively: Pyruvate + CoA + Oxidized flavodoxin <=> Acetyl-CoA + CO2 + Reduced flavodoxin (R10866, EC 1.2.8.1). Catalysed by pyruvate-ferredoxin/flavodoxin oxidoreductase: nifJ.
(2) Pyruvate <=> Phosphoenolpyruvate. ATP + Pyruvate + H2O <=> AMP + Phosphoenolpyruvate + Orthophosphate (R00199, EC 2.7.9.2). Catalysed by pyruvate, water dikinase: ppsA (L6Y89_08955).
(3) Phosphoenolpyruvate <=> Oxaloacetate. Reaction R00345 (ppc), as in step 1 of module M00168.
(4) Oxaloacetate <=> (S)-Malate. Reaction R00342 (mdh), as in step 2 of module M00168.
(5) (S)-Malate <=> Fumarate. (S)-Malate <=> Fumarate + H2O (R01082, EC 4.2.1.2). Catalysed by fumarate hydratase D: fumD (L6Y89_09140); fumarate hydratase, class I: L6Y89_09460, L6Y89_13600; fumarate hydratase, class II: fumC (L6Y89_09465).
(6) Fumarate <=> Succinate. Quinone + Succinate <=> Hydroquinone + Fumarate (R02164, EC 1.3.5.1). Catalysed by succinate dehydrogenase flavoprotein subunit: sdhA (L6Y89_06240); succinate dehydrogenase iron-sulfur subunit: sdhB (L6Y89_06245); succinate dehydrogenase cytochrome b subunit: sdhC (L6Y89_06230); succinate dehydrogenase membrane anchor subunit: sdhD (L6Y89_06235); succinate dehydrogenase flavoprotein subunit: frdA (L6Y89_01805); succinate dehydrogenase iron-sulfur subunit: L6Y89_01800; succinate dehydrogenase subunit C: frdC (L6Y89_01795); succinate dehydrogenase subunit D: frdD (L6Y89_01790). Alternatively: Succinate + NAD+ <=> Fumarate + NADH + H+ (R00402, EC 1.3.1.6). Catalysed by fumarate reductase (NADH): L6Y89_13590.
(7) Succinate <=> Succinyl-CoA. ATP + Succinate + CoA <=> ADP + Orthophosphate + Succinyl-CoA (R00405, EC 6.2.1.5). Catalysed by succinyl-CoA synthetase alpha subunit: sucD (L6Y89_06265); succinyl-CoA synthetase beta subunit: sucC (L6Y89_06260).
(8) Succinyl-CoA <=> 2-Oxoglutarate. Reaction R01197. No gene is listed for this step.
(9) 2-Oxoglutarate <=> Isocitrate. Isocitrate + NADP+ <=> 2-Oxoglutarate + CO2 + NADPH + H+ (R00267, EC 1.1.1.42). Catalysed by isocitrate dehydrogenase: icd (L6Y89_08485).
(10) Isocitrate <=> cis-Aconitate. Isocitrate <=> cis-Aconitate + H2O (R01900, EC 4.2.1.3). Catalysed by aconitate hydratase 2 / 2-methylisocitrate dehydratase: acnB (L6Y89_03650); aconitate hydratase A / 2-methylisocitrate dehydratase: acnA (L6Y89_11925).
(11) cis-Aconitate <=> Citrate. Citrate <=> cis-Aconitate + H2O (R01325, EC 4.2.1.3). Catalysed by aconitate hydratase 2 / 2-methylisocitrate dehydratase: acnB; aconitate hydratase A / 2-methylisocitrate dehydratase: acnA.
(12) Citrate <=> (3S)-Citryl-CoA. Reaction R01322. No gene is listed for this step.
(13) (3S)-Citryl-CoA <=> Oxaloacetate + Acetyl-CoA. Reaction R00354. No gene is listed for this step.

[Reductive pentose phosphate cycle (Calvin cycle) (module M00165, partly present)]
(1) CO2 + D-Ribulose 1,5-bisphosphate <=> 3-Phospho-D-glycerate. Reaction R00024. No gene is listed for this step.
(2) 3-Phospho-D-glycerate <=> 3-Phospho-D-glyceroyl phosphate. ATP + 3-Phospho-D-glycerate <=> ADP + 3-Phospho-D-glyceroyl phosphate (R01512, EC 2.7.2.3). Catalysed by phosphoglycerate kinase: pgk (L6Y89_17975).
(3) 3-Phospho-D-glyceroyl phosphate <=> D-Glyceraldehyde 3-phosphate. D-Glyceraldehyde 3-phosphate + Orthophosphate + NAD+ <=> 3-Phospho-D-glyceroyl phosphate + NADH + H+ (R01061, EC 1.2.1.12). Catalysed by glyceraldehyde 3-phosphate dehydrogenase (phosphorylating): gapA (L6Y89_08580), gap (L6Y89_10410), gap (L6Y89_12640).
(4) D-Glyceraldehyde 3-phosphate <=> Glycerone phosphate (R01015, EC 5.3.1.1). Catalysed by triosephosphate isomerase (TIM): tpiA (L6Y89_21785).
(5) D-Glyceraldehyde 3-phosphate + Glycerone phosphate <=> D-Fructose 1,6-bisphosphate. D-Fructose 1,6-bisphosphate <=> Glycerone phosphate + D-Glyceraldehyde 3-phosphate (R01068, EC 4.1.2.13). Catalysed by fructose-bisphosphate aldolase, class II: L6Y89_01530, fbaA (L6Y89_17970); fructose-bisphosphate aldolase, class I: fbaB (L6Y89_14435).
(6) D-Fructose 1,6-bisphosphate <=> D-Fructose 6-phosphate. D-Fructose 1,6-bisphosphate + H2O <=> D-Fructose 6-phosphate + Orthophosphate (R00762, EC 3.1.3.11). Catalysed by fructose-1,6-bisphosphatase II: glpX (L6Y89_21765); fructose-1,6-bisphosphatase I: fbp (L6Y89_02260).
(7) D-Fructose 6-phosphate + D-Glyceraldehyde 3-phosphate <=> D-Erythrose 4-phosphate + D-Xylulose 5-phosphate. Reaction R01067 (L6Y89_15225, L6Y89_15230, tkt), as in step 8 of module M00004.
(8) D-Erythrose 4-phosphate + Glycerone phosphate <=> Sedoheptulose 1,7-bisphosphate. Sedoheptulose 1,7-bisphosphate <=> Glycerone phosphate + D-Erythrose 4-phosphate (R01829, EC 4.1.2.13). Catalysed by fructose-bisphosphate aldolase, class II: L6Y89_01530, fbaA; fructose-bisphosphate aldolase, class I: fbaB.
(9) From the product of step 7: D-Erythrose 4-phosphate + D-Fructose 6-phosphate <=> Sedoheptulose 7-phosphate + D-Glyceraldehyde 3-phosphate. Reaction R08575 (tal), as in step 7 of module M00004.
(10) From the product of step 8: Sedoheptulose 1,7-bisphosphate <=> Sedoheptulose 7-phosphate. Reaction R01845. No gene is listed for this step.
(11) Sedoheptulose 7-phosphate + D-Glyceraldehyde 3-phosphate <=> D-Ribose 5-phosphate + D-Xylulose 5-phosphate. Reaction R01641 (L6Y89_15225, L6Y89_15230, tkt), as in step 6 of module M00004.
(12) D-Ribose 5-phosphate <=> D-Ribulose 5-phosphate. Reaction R01056 (rpiA), as in step 5 of module M00004.
(13) From the product of step 11: D-Xylulose 5-phosphate <=> D-Ribulose 5-phosphate. Reaction R01529 (rpe), as in step 4 of module M00004.
(14) D-Ribulose 5-phosphate <=> D-Ribulose 1,5-bisphosphate. ATP + D-Ribulose 5-phosphate <=> ADP + D-Ribulose 1,5-bisphosphate (R01523, EC 2.7.1.19). Catalysed by phosphoribulokinase: L6Y89_20395.

[Formaldehyde assimilation, serine pathway (module M00346, partly present)]
(1) Glycine <=> L-Serine. 5,10-Methylenetetrahydrofolate + Glycine + H2O <=> Tetrahydrofolate + L-Serine (R00945, EC 2.1.2.1). Catalysed by glycine hydroxymethyltransferase: L6Y89_16175.
(2) L-Serine <=> Hydroxypyruvate. Reaction R00588. No gene is listed for this step.
(3) Hydroxypyruvate <=> D-Glycerate. D-Glycerate + NAD+ <=> Hydroxypyruvate + NADH + H+ (R01388, EC 1.1.1.81). Catalysed by glyoxylate/hydroxypyruvate/2-ketogluconate reductase: ghrB (L6Y89_00935); glyoxylate/hydroxypyruvate reductase: ghrA (L6Y89_07985).
(4) D-Glycerate <=> 2-Phospho-D-glycerate. D-Glycerate + ATP <=> 2-Phospho-D-glycerate + ADP (R08572, EC 2.7.1.165). Catalysed by glycerate 2-kinase: L6Y89_17295, garK (L6Y89_19270); glycerate 2-kinase: L6Y89_11375.
(5) 2-Phospho-D-glycerate <=> Phosphoenolpyruvate. 2-Phospho-D-glycerate <=> Phosphoenolpyruvate + H2O (R00658, EC 4.2.1.11). Catalysed by enolase 1/2/3: eno (L6Y89_17265).
(6) Phosphoenolpyruvate <=> Oxaloacetate. Reaction R00345 (ppc), as in step 1 of module M00168.
(7) Oxaloacetate <=> (S)-Malate. Reaction R00342 (mdh), as in step 2 of module M00168.
(8) (S)-Malate <=> L-Malyl-CoA. Reaction R01256. No gene is listed for this step.
(9) L-Malyl-CoA <=> Glyoxylate. Reaction R00473. No gene is listed for this step.
(10) Glyoxylate <=> Glycine. Reaction R00588. No gene is listed for this step.

[Methylcitrate cycle (module M00982, partly present)]
(1) Oxaloacetate + Propanoyl-CoA <=> 2-Methylcitrate. Reaction R00931. No gene is listed for this step.
(2) 2-Methylcitrate <=> 2-Methyl-trans-aconitate. Reaction R11263. No gene is listed for this step.
(3) 2-Methyl-trans-aconitate <=> (Z)-But-2-ene-1,2,3-tricarboxylate. Reaction R11264. No gene is listed for this step.
(4) (Z)-But-2-ene-1,2,3-tricarboxylate <=> (2S,3R)-3-Hydroxybutane-1,2,3-tricarboxylate. (2S,3R)-3-Hydroxybutane-1,2,3-tricarboxylate <=> (Z)-But-2-ene-1,2,3-tricarboxylate + H2O (R04425, EC 4.2.1.99). Catalysed by aconitate hydratase 2 / 2-methylisocitrate dehydratase: acnB; aconitate hydratase A / 2-methylisocitrate dehydratase: acnA.
(5) (2S,3R)-3-Hydroxybutane-1,2,3-tricarboxylate <=> Succinate. (2S,3R)-3-Hydroxybutane-1,2,3-tricarboxylate <=> Pyruvate + Succinate (R00409, EC 4.1.3.30). Catalysed by isocitrate/methylisocitrate lyase: aceA (L6Y89_01210).
(6) Succinate <=> Fumarate. Reaction R02164 (sdhA, sdhB, sdhC, sdhD, frdA, L6Y89_01800, frdC, frdD), as in step 6 of module M00173.
(7) Fumarate <=> (S)-Malate. Reaction R01082 (fumD, L6Y89_09460, L6Y89_13600, fumC), as in step 5 of module M00173.
(8) (S)-Malate <=> Oxaloacetate. Reaction R00342 (mdh), as in step 2 of module M00168. Alternatively: (S)-Malate + Quinone <=> Oxaloacetate + Hydroquinone (R00361, EC 1.1.5.4). Catalysed by malate dehydrogenase (quinone): mqo (L6Y89_14925).

[Lysine degradation, bacteria, L-lysine => succinate (module M00956, partly present)]
(1) L-Lysine <=> Cadaverine. L-Lysine <=> Cadaverine + CO2 (R00462, EC 4.1.1.18). Catalysed by lysine decarboxylase: L6Y89_03940.
(2) Cadaverine <=> 5-Aminopentanal. Cadaverine + 2-Oxoglutarate <=> 5-Aminopentanal + L-Glutamate (R12214, EC 2.6.1.82). Catalysed by putrescine aminotransferase: ygjG (L6Y89_19060).
(3) 5-Aminopentanal <=> 5-Aminopentanoate. 5-Aminopentanal + NAD+ + H2O <=> 5-Aminopentanoate + NADH + H+ (R12215, EC 1.2.1.19). Catalysed by aminobutyraldehyde dehydrogenase: patD (L6Y89_11545).
(4) 5-Aminopentanoate <=> 5-Oxopentanoate. Reaction R02274. No gene is listed for this step.
(5) 5-Oxopentanoate <=> Glutarate. 5-Oxopentanoate + NAD+ + H2O <=> Glutarate + NADH + H+ (R02401, EC 1.2.1.20). Catalysed by succinate-semialdehyde dehydrogenase / glutarate-semialdehyde dehydrogenase: L6Y89_02760, L6Y89_19825.
(6) Glutarate + 2-Oxoglutarate <=> (S)-2-Hydroxyglutarate + Succinate. Reaction R12216. No gene is listed for this step.
(7) (S)-2-Hydroxyglutarate <=> 2-Oxoglutarate. Reaction R12217. No gene is listed for this step.

[Ectoine biosynthesis, aspartate => ectoine (module M00033, partly present)]
(1) L-Aspartate <=> 4-Phospho-L-aspartate. ATP + L-Aspartate <=> ADP + 4-Phospho-L-aspartate (R00480, EC 2.7.2.4). Catalysed by aspartate kinase: lysC (L6Y89_01260); bifunctional aspartokinase / homoserine dehydrogenase 1: thrA (L6Y89_03165); bifunctional aspartokinase / homoserine dehydrogenase 2: L6Y89_21695.
(2) 4-Phospho-L-aspartate <=> L-Aspartate 4-semialdehyde. L-Aspartate 4-semialdehyde + Orthophosphate + NADP+ <=> 4-Phospho-L-aspartate + NADPH + H+ (R02291, EC 1.2.1.11). Catalysed by aspartate-semialdehyde dehydrogenase: asd (L6Y89_20675).
(3) L-Aspartate 4-semialdehyde <=> L-2,4-Diaminobutanoate. L-Glutamate + L-Aspartate 4-semialdehyde <=> 2-Oxoglutarate + L-2,4-Diaminobutanoate (R06977, EC 2.6.1.76). Catalysed by diaminobutyrate-2-oxoglutarate transaminase: L6Y89_14515.
(4) L-2,4-Diaminobutanoate <=> N(gamma)-Acetyldiaminobutyrate. Reaction R06978. No gene is listed for this step.
(5) N(gamma)-Acetyldiaminobutyrate <=> Ectoine. Reaction R06979. No gene is listed for this step.

[Further reactions]
* Acetyl-CoA <=> Malonyl-CoA. ATP + Acetyl-CoA + HCO3- <=> ADP + Orthophosphate + Malonyl-CoA (R00742, EC 6.4.1.2). Catalysed by acetyl-CoA carboxylase, biotin carboxylase subunit: accC (L6Y89_19920); acetyl-CoA carboxylase carboxyl transferase subunit alpha: accA (L6Y89_03935); acetyl-CoA carboxylase carboxyl transferase subunit beta: accD (L6Y89_15340); acetyl-CoA carboxylase biotin carboxyl carrier protein: accB (L6Y89_19915).
* 3-Hydroxypropionyl-CoA <=> Propenoyl-CoA. 3-Hydroxypropionyl-CoA <=> Propenoyl-CoA + H2O (R03045, EC 4.2.1.17). Catalysed by enoyl-CoA hydratase: L6Y89_10130; 3-hydroxyacyl-CoA dehydrogenase / enoyl-CoA hydratase / 3-hydroxybutyryl-CoA epimerase: fadJ; 3-hydroxyacyl-CoA dehydrogenase / enoyl-CoA hydratase / 3-hydroxybutyryl-CoA epimerase / enoyl-CoA isomerase: fadB.
* Crotonoyl-CoA <=> (S)-3-Hydroxybutanoyl-CoA. (S)-3-Hydroxybutanoyl-CoA <=> Crotonoyl-CoA + H2O (R03026, EC 4.2.1.17). Catalysed by enoyl-CoA hydratase: L6Y89_10130; 3-hydroxyacyl-CoA dehydrogenase / enoyl-CoA hydratase / 3-hydroxybutyryl-CoA epimerase: fadJ; 3-hydroxyacyl-CoA dehydrogenase / enoyl-CoA hydratase / 3-hydroxybutyryl-CoA epimerase / enoyl-CoA isomerase: fadB.
* (S)-3-Hydroxybutanoyl-CoA <=> Acetoacetyl-CoA. (S)-3-Hydroxybutanoyl-CoA + NAD+ <=> Acetoacetyl-CoA + NADH + H+ (R01975, EC 1.1.1.35). Catalysed by 3-hydroxyacyl-CoA dehydrogenase / enoyl-CoA hydratase / 3-hydroxybutyryl-CoA epimerase: fadJ; 3-hydroxyacyl-CoA dehydrogenase / enoyl-CoA hydratase / 3-hydroxybutyryl-CoA epimerase / enoyl-CoA isomerase: fadB.
* Acetoacetyl-CoA <=> Acetyl-CoA. 2 Acetyl-CoA <=> CoA + Acetoacetyl-CoA (R00238, EC 2.3.1.16, 2.3.1.9). Catalysed by acetyl-CoA C-acetyltransferase: L6Y89_17615; acetyl-CoA acyltransferase: fadI, fadA.
* 2-Hydroxymuconate <=> gamma-Oxalocrotonate (R03966, EC 5.3.2.6). Catalysed by 4-oxalocrotonate tautomerase: pptA (L6Y89_11395).
* Acetaldehyde <=> Acetyl-CoA. Acetaldehyde + CoA + NAD+ <=> Acetyl-CoA + NADH + H+ (R00228, EC 1.2.1.10). Catalysed by acetaldehyde dehydrogenase / alcohol dehydrogenase: adhE (L6Y89_12175).
* 2-Hydroxy-5-methyl-cis,cis-muconate <=> 2-Oxo-5-methyl-cis-muconate (R05389, EC 5.3.2.6). Catalysed by 4-oxalocrotonate tautomerase: pptA.
* Oxaloacetate + Acetyl-CoA <=> Citrate. Citrate + CoA <=> Acetyl-CoA + H2O + Oxaloacetate (R00351, EC 2.3.3.1). Catalysed by citrate synthase: L6Y89_06225.
* Isocitrate <=> Oxalosuccinate. Isocitrate + NADP+ <=> Oxalosuccinate + NADPH + H+ (R01899, EC 1.1.1.42). Catalysed by isocitrate dehydrogenase: icd.
* Oxalosuccinate <=> 2-Oxoglutarate. Oxalosuccinate <=> 2-Oxoglutarate + CO2 (R00268, EC 1.1.1.42). Catalysed by isocitrate dehydrogenase: icd.
* 2-Oxoglutarate <=> L-Glutamate. L-Glutamate + NADP+ + H2O <=> 2-Oxoglutarate + Ammonia + NADPH + H+ (R00248, EC 1.4.1.13, 1.4.1.4). Catalysed by glutamate dehydrogenase (NADP+): gdhA (L6Y89_08640); glutamate synthase (NADPH) large chain: gltB (L6Y89_19735); glutamate synthase (NADPH) small chain: gltD (L6Y89_19740).
* L-Lysine <=> D-Lysine (R00460, EC 5.1.1.10). Catalysed by amino-acid racemase: L6Y89_17555.
* 2-Oxoadipate <=> (R)-2-Hydroxyglutarate. 2-Oxoadipate + Oxygen <=> (R)-2-Hydroxyglutarate + CO2 (R13011, EC 1.13.11.93). Catalysed by 2-oxoadipate dioxygenase/decarboxylase: L6Y89_10510.
* (R)-2-Hydroxyglutarate <=> 2-Oxoglutarate (R13036, EC 1.1.-.-). Catalysed by (R)-2-hydroxyglutarate dehydrogenase: L6Y89_08980.
* trans-Cinnamate <=> cis-3-(3-Carboxyethenyl)-3,5-cyclohexadiene-1,2-diol. trans-Cinnamate + Oxygen + NADH + H+ <=> cis-3-(3-Carboxyethenyl)-3,5-cyclohexadiene-1,2-diol + NAD+ (R06783, EC 1.14.12.19). Catalysed by 3-phenylpropionate/trans-cinnamate dioxygenase ferredoxin reductase component: L6Y89_18035.
* Acetate <=> Acetyl-CoA. ATP + Acetate + CoA <=> AMP + Diphosphate + Acetyl-CoA (R00235, EC 6.2.1.1). Catalysed by acetyl-CoA synthetase: acs (L6Y89_01490).
* CO2 <=> Formate. CO2 + Hydrogen <=> Formate (R12754, EC 1.17.98.5). Catalysed by formate dehydrogenase (hydrogenase) / hydrogen-dependent carbon dioxide reductase: fdhF (L6Y89_01515), fdhF (L6Y89_09040).
* 10-Formyltetrahydrofolate <=> 5,10-Methenyltetrahydrofolate. 5,10-Methenyltetrahydrofolate + H2O <=> 10-Formyltetrahydrofolate + H+ (R01655, EC 3.5.4.9). Catalysed by methylenetetrahydrofolate dehydrogenase (NADP+) / methenyltetrahydrofolate cyclohydrolase: folD (L6Y89_05210).
* 5,10-Methenyltetrahydrofolate <=> 5,10-Methylenetetrahydrofolate. 5,10-Methylenetetrahydrofolate + NADP+ <=> 5,10-Methenyltetrahydrofolate + NADPH (R01220, EC 1.5.1.5). Catalysed by methylenetetrahydrofolate dehydrogenase (NADP+) / methenyltetrahydrofolate cyclohydrolase: folD.
* 5,10-Methylenetetrahydrofolate <=> 5-Methyltetrahydrofolate. 5-Methyltetrahydrofolate + NAD+ <=> 5,10-Methylenetetrahydrofolate + NADH + H+ (R07168, EC 1.5.1.54). Catalysed by methylenetetrahydrofolate reductase (NADH): metF (L6Y89_21690).
* (2R)-3-Sulfolactate <=> 3-Sulfopyruvate. (2R)-3-Sulfolactate + NAD+ <=> 3-Sulfopyruvate + NADH + H+ (R07136, EC 1.1.1.37). Catalysed by malate dehydrogenase: mdh.
* D-Galactonate <=> 2-Dehydro-3-deoxy-D-galactonate. D-Galactonate <=> 2-Dehydro-3-deoxy-D-galactonate + H2O (R03033, EC 4.2.1.6). Catalysed by galactonate dehydratase: dgoD (L6Y89_00055).
* 3-Oxopropanoate <=> Acetyl-CoA. 3-Oxopropanoate + CoA + NAD+ <=> Acetyl-CoA + CO2 + NADH + H+ (R00705, EC 1.2.1.18, 1.2.1.27). Catalysed by malonate-semialdehyde dehydrogenase (acetylating) / methylmalonate-semialdehyde dehydrogenase: L6Y89_15950.
* 3-Oxopropanoate <=> Acetyl-CoA. 3-Oxopropanoate + CoA + NADP+ <=> Acetyl-CoA + CO2 + NADPH + H+ (R00706, EC 1.2.1.18). Catalysed by malonate-semialdehyde dehydrogenase (acetylating) / methylmalonate-semialdehyde dehydrogenase: L6Y89_15950.
* D-Fructose 6-phosphate <=> D-Fructose 1,6-bisphosphate. ATP + D-Fructose 6-phosphate <=> ADP + D-Fructose 1,6-bisphosphate (R00756, EC 2.7.1.11). Catalysed by 6-phosphofructokinase 1: pfkA (L6Y89_21805); 6-phosphofructokinase 2: pfkB (L6Y89_08820).
* 6-Phospho-D-gluconate <=> 2-Dehydro-3-deoxy-6-phospho-D-gluconate. 6-Phospho-D-gluconate <=> 2-Dehydro-3-deoxy-6-phospho-D-gluconate + H2O (R02036, EC 4.2.1.12). Catalysed by phosphogluconate dehydratase: edd (L6Y89_12995).
* Oxaloacetate <=> Phosphoenolpyruvate. ATP + Oxaloacetate <=> ADP + Phosphoenolpyruvate + CO2 (R00341, EC 4.1.1.49). Catalysed by phosphoenolpyruvate carboxykinase (ATP): pckA (L6Y89_20555).
* (S)-Malate <=> Pyruvate + CO2. (S)-Malate + NADP+ <=> Pyruvate + CO2 + NADPH + H+ (R00216, EC 1.1.1.40). Catalysed by malate dehydrogenase (oxaloacetate-decarboxylating)(NADP+): maeB (L6Y89_15695).
* Nitrate <=> Nitrite. Nitrate + Hydroquinone <=> Nitrite + Quinone + H2O (R09497, EC 1.7.5.1). Catalysed by nitrate reductase / nitrite oxidoreductase, alpha subunit: L6Y89_11315, L6Y89_12260; nitrate reductase / nitrite oxidoreductase, beta subunit: narH; nitrate reductase gamma subunit: narI.
* Acetaldehyde <=> Acetate. Acetaldehyde + NAD+ + H2O <=> Acetate + NADH + H+ (R00710, EC 1.2.1.3). Catalysed by aldehyde dehydrogenase (NAD+): L6Y89_02700.
* Acetaldehyde <=> Acetate. Acetaldehyde + NADP+ + H2O <=> Acetate + NADPH + H+ (R00711, EC 1.2.1.-). Catalysed by aldehyde dehydrogenase: L6Y89_21440.
* Glycolaldehyde <=> Glycolate. Glycolaldehyde + NAD+ + H2O <=> Glycolate + NADH + H+ (R01333, EC 1.2.1.21). Catalysed by lactaldehyde dehydrogenase / glycolaldehyde dehydrogenase: aldA (L6Y89_10405).
* Glycolate <=> Glyoxylate. Glycolate + NADP+ <=> Glyoxylate + NADPH + H+ (R00465, EC 1.1.1.79). Catalysed by glyoxylate/hydroxypyruvate/2-ketogluconate reductase: ghrB; glyoxylate/hydroxypyruvate reductase: ghrA.
* (S)-Malate <=> Glyoxylate. (S)-Malate + CoA <=> Acetyl-CoA + H2O + Glyoxylate (R00472, EC 2.3.3.9). Catalysed by malate synthase: aceB (L6Y89_01205).
* Pyruvate <=> Phosphoenolpyruvate. ATP + Pyruvate <=> ADP + Phosphoenolpyruvate (R00200, EC 2.7.1.40). Catalysed by pyruvate kinase: pykF (L6Y89_09110), pyk (L6Y89_13010).
* Pyruvate <=> Acetyl-CoA. Pyruvate + CoA + NAD+ <=> Acetyl-CoA + CO2 + NADH + H+ (R00209, EC 1.2.1.104). Catalysed by pyruvate dehydrogenase E1 component: aceE (L6Y89_03620); dihydrolipoyl dehydrogenase: lpdA (L6Y89_03630); pyruvate dehydrogenase E2 component (dihydrolipoyllysine-residue acetyltransferase): aceF (L6Y89_03625).
* Pyruvate <=> Acetyl-CoA. Acetyl-CoA + Formate <=> CoA + Pyruvate (R00212, EC 2.3.1.54). Catalysed by formate C-acetyltransferase: pflB (L6Y89_07310), pflB (L6Y89_19240).
* Pyruvate + Succinate semialdehyde <=> 2,4-Dihydroxyhept-2-enedioate. Succinate semialdehyde + Pyruvate <=> 2,4-Dihydroxyhept-2-enedioate (R01647, EC 4.1.2.52). Catalysed by 4-hydroxy-2-oxoheptanedioate aldolase: hpaI (L6Y89_02815).
* Succinate semialdehyde <=> Succinate. Succinate semialdehyde + NAD+ + H2O <=> Succinate + NADH + H+ (R00713, EC 1.2.1.16, 1.2.1.24). Catalysed by succinate-semialdehyde dehydrogenase / glutarate-semialdehyde dehydrogenase: L6Y89_02760, L6Y89_19825; succinate-semialdehyde dehydrogenase: sad (L6Y89_10750).
